One subsystem of Model Exported from COBRA Toolbox (emilpaulitz/PCM), a genome-scale metabolic model of an organism or community that the file does not name: 4 reactions and 1 gene.

1. dimethylallyl-diphosphate:ATP dimethylallyltransferase, EC 2.5.1.112
   Adenosine 5-triphosphate + 4 H+, proton + Dimethylallyl_diphosphate -> Diphosphate, Pyrophosphate + N6-Prenyladenosine 5'-triphosphate  (chloroplast)
   Genes: ATws_4_1G33240

2. dimethylallyl-diphosphate:ADP dimethylallyltransferase, EC 2.5.1.112
   Adenosine 5-diphosphate + 3 H+, proton + Dimethylallyl_diphosphate -> Diphosphate, Pyrophosphate + N6-Prenyladenosine 5'-diphosphate  (chloroplast)
   Genes: ATws_4_1G33240

3. trans-Zeatin riboside diphosphate dephosphorylation
   H2O, water + trans-Zeatin riboside diphosphate -> Orthophosphate + 2 H+, proton + trans-Zeatin riboside monophosphate  (chloroplast)

4. trans-Zeatin riboside diphosphate dephosphorylation (reversible)
   Orthophosphate + 2 H+, proton + trans-Zeatin riboside monophosphate -> H2O, water + trans-Zeatin riboside diphosphate  (chloroplast)

Subsystem: MetaCyc:trans-zeatin biosynthesis